Nucleotide metabolism - Muntiacus reevesi (Reeves' muntjac)
KEGG pathway mree01232
Organism: Muntiacus reevesi (Reeves' muntjac) (Eukaryotes > Animals > Mammals > Artiodactyla)
The steps and any description are KEGG's general ones. This genome's genes are matched to them by orthology.
Class: Pathway map

Deoxyribonucleotide biosynthesis, ADP/GDP/CDP/UDP => dATP/dGTP/dCTP/dUTP (module M00053, complete in this genome)
1) ADP => dADP. dADP + Thioredoxin disulfide + H2O <=> Thioredoxin + ADP (R02017, EC 1.17.4.1). Catalysed by ribonucleoside-diphosphate reductase subunit M1: RRM1 (136174385); ribonucleoside-diphosphate reductase subunit M2: RRM2B (136145000), RRM2 (136163833).
2) dADP <=> dATP. ATP + dADP <=> ADP + dATP (R01137, EC 2.7.4.6). Catalysed by nucleoside-diphosphate kinase: 136150292, NME1 (136150293), NME4 (136158419), NME3 (136160417), NME6 (136166869), 136167833, NME7 (136168334); adenylate/nucleoside-diphosphate kinase: AK9 (136150705).
3) New starting compound: GDP => dGDP. dGDP + Thioredoxin disulfide + H2O <=> GDP + Thioredoxin (R02019, EC 1.17.4.1). Catalysed by ribonucleoside-diphosphate reductase subunit M1: RRM1; ribonucleoside-diphosphate reductase subunit M2: RRM2B, RRM2.
4) dGDP <=> dGTP. ATP + dGDP <=> ADP + dGTP (R01857, EC 2.7.4.6). Catalysed by nucleoside-diphosphate kinase: 136150292, NME1, NME4, NME3, NME6, 136167833, NME7; adenylate/nucleoside-diphosphate kinase: AK9.
5) New starting compound: CDP => dCDP. dCDP + Thioredoxin disulfide + H2O <=> Thioredoxin + CDP (R02024, EC 1.17.4.1). Catalysed by ribonucleoside-diphosphate reductase subunit M1: RRM1; ribonucleoside-diphosphate reductase subunit M2: RRM2B, RRM2.
6) dCDP <=> dCTP. ATP + dCDP <=> ADP + dCTP (R02326, EC 2.7.4.6). Catalysed by nucleoside-diphosphate kinase: 136150292, NME1, NME4, NME3, NME6, 136167833, NME7; adenylate/nucleoside-diphosphate kinase: AK9.
7) New starting compound: UDP <=> dUDP. dUDP + Thioredoxin disulfide + H2O <=> Thioredoxin + UDP (R02018, EC 1.17.4.1). Catalysed by ribonucleoside-diphosphate reductase subunit M1: RRM1; ribonucleoside-diphosphate reductase subunit M2: RRM2B, RRM2.
8) dUDP <=> dUTP. ATP + dUDP <=> ADP + dUTP (R02331, EC 2.7.4.6). Catalysed by nucleoside-diphosphate kinase: 136150292, NME1, NME4, NME3, NME6, 136167833, NME7; adenylate/nucleoside-diphosphate kinase: AK9.

Adenine ribonucleotide degradation, AMP => Urate (module M00958, complete in this genome)
1) AMP => IMP. AMP + H2O <=> IMP + Ammonia (R00181, EC 3.5.4.6). Catalysed by AMP deaminase: AMPD1 (136147219), AMPD2 (136147956), AMPD3 (136176058).
2) IMP => Inosine. IMP + H2O <=> Inosine + Orthophosphate (R01126, EC 3.1.3.5). Catalysed by 5'-nucleotidase: NT5M (136148876), NT5C (136149017), NT5C1A (136153737), NT5C2 (136160097), NT5C1B (136163855), NT5DC4 (136163995); 5'-nucleotidase: NT5E (136150753).
3) From the substrate of step 1: AMP => Adenosine. AMP + H2O <=> Adenosine + Orthophosphate (R00183, EC 3.1.3.5). Catalysed by 5'-nucleotidase: NT5M, NT5C, NT5C1A, NT5C2, NT5C1B, NT5DC4; 5'-nucleotidase: NT5E.
4) Adenosine => Inosine. Adenosine + H2O <=> Inosine + Ammonia (R01560, EC 3.5.4.4). Catalysed by adenosine deaminase: ADA (136159624); purine-nucleoside/S-methyl-5'-thioadenosine phosphorylase / adenosine deaminase: LACC1 (136144342); adenosine deaminase CECR1: ADA2 (136160254).
5) Inosine <=> Hypoxanthine. Inosine + Orthophosphate <=> Hypoxanthine + alpha-D-Ribose 1-phosphate (R01863, EC 2.4.2.1). Catalysed by purine-nucleoside phosphorylase: PNP (136171777); purine-nucleoside/S-methyl-5'-thioadenosine phosphorylase / adenosine deaminase: LACC1.
6) Hypoxanthine => Xanthine. Hypoxanthine + NAD+ + H2O <=> Xanthine + NADH + H+ (R01768, EC 1.17.1.4). Catalysed by xanthine dehydrogenase/oxidase: XDH (136162983). Alternatively: Hypoxanthine + Oxygen + H2O <=> Xanthine + Hydrogen peroxide (R01769, EC 1.17.3.2). Catalysed by xanthine dehydrogenase/oxidase: XDH.
7) Xanthine => Urate. Xanthine + NAD+ + H2O <=> Urate + NADH + H+ (R02103, EC 1.17.1.4). Catalysed by xanthine dehydrogenase/oxidase: XDH. Alternatively: Xanthine + H2O + Oxygen <=> Urate + Hydrogen peroxide (R02107, EC 1.17.3.2). Catalysed by xanthine dehydrogenase/oxidase: XDH.

Pyrimidine deoxyribonucleotide biosynthesis, UDP => dTTP (module M00938, complete in this genome)
1) UDP <=> dUDP. Reaction R02018 (RRM1, RRM2B, RRM2), as in step 7 of module M00053.
2) dUDP <=> dUTP. Reaction R02331 (136150292, NME1, NME4, NME3, NME6, 136167833, NME7, AK9), as in step 8 of module M00053.
3) dUTP => dUMP. dUTP + H2O <=> dUMP + Diphosphate (R02100, EC 3.6.1.23). Catalysed by dUTP diphosphatase: DUT (136171943).
4) dUMP => dTMP. dUMP + 5,10-Methylenetetrahydrofolate <=> Dihydrofolate + dTMP (R02101, EC 2.1.1.45). Catalysed by thymidylate synthase: 136150723, TYMS (136166369).
5) dTMP => dTDP. ATP + dTMP <=> ADP + dTDP (R02094, EC 2.7.4.9). Catalysed by dTMP kinase: DTYMK (136155476).
6) dTDP <=> dTTP. ATP + dTDP <=> ADP + dTTP (R02093, EC 2.7.4.6). Catalysed by nucleoside-diphosphate kinase: 136150292, NME1, NME4, NME3, NME6, 136167833, NME7; adenylate/nucleoside-diphosphate kinase: AK9.

Adenine ribonucleotide biosynthesis, IMP => ADP,ATP (module M00049, complete in this genome)
1) IMP => N6-(1,2-Dicarboxyethyl)-AMP. GTP + IMP + L-Aspartate <=> GDP + Orthophosphate + N6-(1,2-Dicarboxyethyl)-AMP (R01135, EC 6.3.4.4). Catalysed by adenylosuccinate synthase: ADSS1 (136147440), ADSS2 (136168313).
2) N6-(1,2-Dicarboxyethyl)-AMP => AMP. N6-(1,2-Dicarboxyethyl)-AMP <=> Fumarate + AMP (R01083, EC 4.3.2.2). Catalysed by adenylosuccinate lyase: ADSL (136174325).
3) AMP <=> ADP. ATP + AMP <=> 2 ADP (R00127, EC 2.7.4.3). Catalysed by adenylate kinase: AK7 (136147106), AK5 (136150017), AK4 (136150770), AK8 (136162639), AK1 (136163754), AK2 (136164827); adenylate kinase: AK6 (136146732); adenylate/nucleoside-diphosphate kinase: AK9. Alternatively: Nucleoside triphosphate + AMP <=> NDP + ADP (R00333, EC 2.7.4.10). Catalysed by nucleoside-triphosphate--adenylate kinase: AK3 (136148563).
4) ADP <=> ATP. ATP + NDP <=> ADP + Nucleoside triphosphate (R00331, EC 2.7.4.6). Catalysed by nucleoside-diphosphate kinase: 136150292, NME1, NME4, NME3, NME6, 136167833, NME7; adenylate/nucleoside-diphosphate kinase: AK9.

Guanine ribonucleotide biosynthesis, IMP => GDP,GTP (module M00050, complete in this genome)
1) IMP => Xanthosine 5'-phosphate. IMP + NAD+ + H2O <=> Xanthosine 5'-phosphate + NADH + H+ (R01130, EC 1.1.1.205). Catalysed by IMP dehydrogenase: IMPDH2 (136166846), IMPDH1 (136170491).
2) Xanthosine 5'-phosphate => GMP. ATP + Xanthosine 5'-phosphate + Ammonia <=> AMP + Diphosphate + GMP (R01230, EC 6.3.5.2). Catalysed by GMP synthase (glutamine-hydrolysing): GMPS (136173744). Alternatively: ATP + Xanthosine 5'-phosphate + L-Glutamine + H2O <=> AMP + Diphosphate + GMP + L-Glutamate (R01231, EC 6.3.5.2). Catalysed by GMP synthase (glutamine-hydrolysing): GMPS.
3) GMP <=> GDP. ATP + GMP <=> ADP + GDP (R00332, EC 2.7.4.8). Catalysed by guanylate kinase: GUK1 (136155508).
4) GDP <=> GTP. ATP + GDP <=> ADP + GTP (R00330, EC 2.7.4.6). Catalysed by nucleoside-diphosphate kinase: 136150292, NME1, NME4, NME3, NME6, 136167833, NME7; adenylate/nucleoside-diphosphate kinase: AK9.

Pyrimidine ribonucleotide biosynthesis, UMP => UDP/UTP,CDP/CTP (module M00052, complete in this genome)
1) UMP <=> UDP. ATP + UMP <=> ADP + UDP (R00158, EC 2.7.4.14). Catalysed by UMP-CMP kinase: CMPK1 (136152164).
2) UDP <=> UTP. ATP + UDP <=> ADP + UTP (R00156, EC 2.7.4.6). Catalysed by nucleoside-diphosphate kinase: 136150292, NME1, NME4, NME3, NME6, 136167833, NME7; adenylate/nucleoside-diphosphate kinase: AK9.
3) UTP => CTP. ATP + UTP + Ammonia <=> ADP + Orthophosphate + CTP (R00571, EC 6.3.4.2). Catalysed by CTP synthase: CTPS1 (136153440), CTPS2 (136153822). Alternatively: ATP + UTP + L-Glutamine + H2O <=> ADP + Orthophosphate + CTP + L-Glutamate (R00573, EC 6.3.4.2). Catalysed by CTP synthase: CTPS1, CTPS2.
4) CTP <=> CDP. ATP + CDP <=> ADP + CTP (R00570, EC 2.7.4.6). Catalysed by nucleoside-diphosphate kinase: 136150292, NME1, NME4, NME3, NME6, 136167833, NME7; adenylate/nucleoside-diphosphate kinase: AK9.

Guanine ribonucleotide degradation, GMP => Urate (module M00959, complete in this genome)
1) GMP => Guanosine. GMP + H2O <=> Guanosine + Orthophosphate (R01227, EC 3.1.3.5). Catalysed by 5'-nucleotidase: NT5M, NT5C, NT5C1A, NT5C2, NT5C1B, NT5DC4; 5'-nucleotidase: NT5E.
2) Guanosine <=> Guanine. Guanosine + Orthophosphate <=> Guanine + alpha-D-Ribose 1-phosphate (R02147, EC 2.4.2.1). Catalysed by purine-nucleoside phosphorylase: PNP; purine-nucleoside/S-methyl-5'-thioadenosine phosphorylase / adenosine deaminase: LACC1.
3) Guanine => Xanthine. Guanine + H2O <=> Xanthine + Ammonia (R01676, EC 3.5.4.3). Catalysed by guanine deaminase: GDA (136148540).
4) Xanthine => Urate. Reaction R02103 (XDH), as in step 7 of module M00958. Alternatively: Reaction R02107 (XDH), as in step 7 of module M00958.

Further reactions
- ADP => AMP. ADP + H2O <=> AMP + Orthophosphate (R00122, EC 3.6.1.5). Catalysed by apyrase: ENTPD1 (136160007), ENTPD8 (136163582), ENTPD3 (136166593).
- Adenine <=> AMP. AMP + Diphosphate <=> Adenine + 5-Phospho-alpha-D-ribose 1-diphosphate (R00190, EC 2.4.2.7). Catalysed by adenine phosphoribosyltransferase: APRT (136160923).
- Hypoxanthine => IMP. IMP + Diphosphate <=> Hypoxanthine + 5-Phospho-alpha-D-ribose 1-diphosphate (R01132, EC 2.4.2.8). Catalysed by hypoxanthine phosphoribosyltransferase: HPRT1 (136153700), 136163654.
- GDP => GMP. GDP + H2O <=> GMP + Orthophosphate (R00328, EC 3.6.1.5, 3.6.1.6). Catalysed by apyrase: ENTPD1, ENTPD8, ENTPD3; ectonucleoside triphosphate diphosphohydrolase 5/6: ENTPD6 (136159297), ENTPD5 (136172275); soluble calcium-activated nucleotidase 1: CANT1 (136149578); ectonucleoside triphosphate diphosphohydrolase 4: ENTPD4 (136176295).
- GMP => IMP. IMP + Ammonia + NADP+ <=> GMP + NADPH + H+ (R01134, EC 1.7.1.7). Catalysed by GMP reductase: GMPR (136151062), GMPR2 (136172349).
- Deoxyguanosine => dGMP. ATP + Deoxyguanosine <=> ADP + dGMP (R01967, EC 2.7.1.113). Catalysed by deoxycitidine/deoxyadenosine/deoxyguanosine kinase: DCK (136152927); deoxyguanosine kinase: DGUOK (136164515).
- dGMP => Deoxyguanosine. dGMP + H2O <=> Deoxyguanosine + Orthophosphate (R01968, EC 3.1.3.5, 3.1.3.89). Catalysed by 5'-nucleotidase: NT5M, NT5C, NT5C1A, NT5C2, NT5C1B, NT5DC4; 5'-deoxynucleotidase: HDDC2 (136150872); 5'-nucleotidase: NT5E.
- Deoxyguanosine <=> Guanine. Deoxyguanosine + Orthophosphate <=> Guanine + 2-Deoxy-D-ribose 1-phosphate (R01969, EC 2.4.2.1). Catalysed by purine-nucleoside phosphorylase: PNP.
- Guanine => GMP. GMP + Diphosphate <=> Guanine + 5-Phospho-alpha-D-ribose 1-diphosphate (R01229, EC 2.4.2.8). Catalysed by hypoxanthine phosphoribosyltransferase: HPRT1, 136163654.
- dGMP <=> dGDP. ATP + dGMP <=> ADP + dGDP (R02090, EC 2.7.4.8). Catalysed by guanylate kinase: GUK1.
- CDP => CMP. CDP + H2O <=> CMP + Orthophosphate (R00514, EC 3.6.1.5). Catalysed by apyrase: ENTPD1, ENTPD8, ENTPD3.
- UMP => Uridine. UMP + H2O <=> Uridine + Orthophosphate (R00963, EC 3.1.3.5). Catalysed by 5'-nucleotidase: NT5M, NT5C, NT5C1A, NT5C2, NT5C1B, NT5DC4; 5'-nucleotidase: NT5E.
- Uridine => UMP. ATP + Uridine <=> ADP + UMP (R00964, EC 2.7.1.48). Catalysed by uridine kinase: UCKL1 (136159410), UCK1 (136163684), UCK2 (136176293).
- Uridine => UMP. GTP + Uridine <=> GDP + UMP (R00968, EC 2.7.1.48). Catalysed by uridine kinase: UCKL1, UCK1, UCK2.
- Uridine <=> Uracil. Uridine + Orthophosphate <=> Uracil + alpha-D-Ribose 1-phosphate (R01876, EC 2.4.2.3). Catalysed by uridine phosphorylase: UPP2 (136165320), UPP1 (136170710).
- CMP => Cytidine. CMP + H2O <=> Cytidine + Orthophosphate (R00511, EC 3.1.3.5). Catalysed by 5'-nucleotidase: NT5M, NT5C, NT5C1A, NT5C2, NT5C1B, NT5DC4; 5'-nucleotidase: NT5E.
- Cytidine => CMP. ATP + Cytidine <=> ADP + CMP (R00513, EC 2.7.1.48). Catalysed by uridine kinase: UCKL1, UCK1, UCK2.
- CMP <=> CDP. ATP + CMP <=> ADP + CDP (R00512, EC 2.7.4.14). Catalysed by UMP-CMP kinase: CMPK1.
- Cytidine => CMP. GTP + Cytidine <=> GDP + CMP (R00517, EC 2.7.1.48). Catalysed by uridine kinase: UCKL1, UCK1, UCK2.
- Cytidine => Uridine. Cytidine + H2O <=> Uridine + Ammonia (R01878, EC 3.5.4.5). Catalysed by cytidine deaminase: CDA (136164671).
- dCTP => dCMP. dCTP + H2O <=> dCMP + Diphosphate (R01668, EC 3.6.1.12). Catalysed by dCTP diphosphatase: DCTPP1 (136160673).
- dCMP => dUMP. dCMP + H2O <=> dUMP + Ammonia (R01663, EC 3.5.4.12). Catalysed by dCMP deaminase: DCTD (136176726).
- dUMP => dUDP. ATP + dUMP <=> ADP + dUDP (R02098, EC 2.7.4.9). Catalysed by dTMP kinase: DTYMK.
- dUMP => Deoxyuridine. dUMP + H2O <=> Deoxyuridine + Orthophosphate (R02102, EC 3.1.3.5, 3.1.3.89). Catalysed by 5'-nucleotidase: NT5M, NT5C, NT5C1A, NT5C2, NT5C1B, NT5DC4; 5'-deoxynucleotidase: HDDC2; 5'-nucleotidase: NT5E.
- Deoxyuridine => dUMP. ATP + Deoxyuridine <=> ADP + dUMP (R02099, EC 2.7.1.21). Catalysed by thymidine kinase: TK1 (136149420), TK2 (136161037).
- dCMP => Deoxycytidine. dCMP + H2O <=> Deoxycytidine + Orthophosphate (R01664, EC 3.1.3.5, 3.1.3.89). Catalysed by 5'-nucleotidase: NT5M, NT5C, NT5C1A, NT5C2, NT5C1B, NT5DC4; 5'-deoxynucleotidase: HDDC2; 5'-nucleotidase: NT5E.
- Deoxycytidine => dCMP. ATP + Deoxycytidine <=> ADP + dCMP (R01666, EC 2.7.1.74). Catalysed by deoxycitidine/deoxyadenosine/deoxyguanosine kinase: DCK.
- dCMP <=> dCDP. ATP + dCMP <=> ADP + dCDP (R01665, EC 2.7.4.14). Catalysed by UMP-CMP kinase: CMPK1.
- Deoxycytidine => Deoxyuridine. Deoxycytidine + H2O <=> Deoxyuridine + Ammonia (R02485, EC 3.5.4.5). Catalysed by cytidine deaminase: CDA.
- dTMP => Thymidine. dTMP + H2O <=> Thymidine + Orthophosphate (R01569, EC 3.1.3.5, 3.1.3.89). Catalysed by 5'-nucleotidase: NT5M, NT5C, NT5C1A, NT5C2, NT5C1B, NT5DC4; 5'-deoxynucleotidase: HDDC2; 5'-nucleotidase: NT5E.
- Thymidine => dTMP. ATP + Thymidine <=> ADP + dTMP (R01567, EC 2.7.1.21). Catalysed by thymidine kinase: TK1, TK2.
- dTDP => dTMP. dTDP + H2O <=> dTMP + Orthophosphate (R02092, EC 3.6.1.5). Catalysed by apyrase: ENTPD1, ENTPD8, ENTPD3.
- dTTP => dTDP. dTTP + H2O <=> dTDP + Orthophosphate (R02095, EC 3.6.1.5). Catalysed by apyrase: ENTPD1, ENTPD8, ENTPD3.
- dTTP => dTMP. dTTP + H2O <=> dTMP + Diphosphate (R11323, EC 3.6.1.9, 3.6.1.-). Catalysed by ectonucleotide pyrophosphatase/phosphodiesterase family member 1/3: ENPP3 (136163361), ENPP1 (136165229); putative bifunctional nucleoside triphosphate pyrophosphatase / methyltransferase: ASMTL (136153212).
- Adenosine <=> AMP. ATP + Adenosine <=> ADP + AMP (R00185, EC 2.7.1.20). Catalysed by adenosine kinase: ADK (136159883).
- Adenosine <=> Adenine. Adenosine + Orthophosphate <=> Adenine + alpha-D-Ribose 1-phosphate (R01561, EC 2.4.2.1). Catalysed by purine-nucleoside phosphorylase: PNP; purine-nucleoside/S-methyl-5'-thioadenosine phosphorylase / adenosine deaminase: LACC1.
- Xanthine => Xanthosine 5'-phosphate. Xanthosine 5'-phosphate + Diphosphate <=> Xanthine + 5-Phospho-alpha-D-ribose 1-diphosphate (R02142, EC 2.4.2.8). Catalysed by hypoxanthine phosphoribosyltransferase: HPRT1, 136163654.
- Xanthosine 5'-phosphate => Xanthosine. Xanthosine 5'-phosphate + H2O <=> Xanthosine + Orthophosphate (R02719, EC 3.1.3.5). Catalysed by 5'-nucleotidase: NT5M, NT5C, NT5C1A, NT5C2, NT5C1B, NT5DC4; 5'-nucleotidase: NT5E.
- Xanthosine <=> Xanthine. Xanthosine + Orthophosphate <=> Xanthine + alpha-D-Ribose 1-phosphate (R02297, EC 2.4.2.1). Catalysed by purine-nucleoside phosphorylase: PNP.
- ATP => ADP. ATP + H2O <=> ADP + Orthophosphate (R00086, EC 3.6.1.15, 3.6.1.5, 3.6.1.-). Catalysed by adenosinetriphosphatase: ENTPD2 (136162621); apyrase: ENTPD1, ENTPD8, ENTPD3; nucleoside-triphosphatase: NTPCR (136158063).
- ATP => AMP. ATP + H2O <=> AMP + Diphosphate (R00087, EC 3.6.1.9). Catalysed by ectonucleotide pyrophosphatase/phosphodiesterase family member 1/3: ENPP3, ENPP1.
- GTP => GDP. GTP + H2O <=> GDP + Orthophosphate (R00335, EC 3.6.1.5). Catalysed by apyrase: ENTPD1, ENTPD8, ENTPD3.
- GTP => GMP. GTP + H2O <=> GMP + Diphosphate (R00426, EC 3.6.1.9). Catalysed by ectonucleotide pyrophosphatase/phosphodiesterase family member 1/3: ENPP3, ENPP1.
- UTP => UDP. UTP + H2O <=> UDP + Orthophosphate (R00159, EC 3.6.1.5). Catalysed by apyrase: ENTPD1, ENTPD8, ENTPD3.
- UTP => UMP. UTP + H2O <=> UMP + Diphosphate (R00662, EC 3.6.1.9, 3.6.1.-). Catalysed by ectonucleotide pyrophosphatase/phosphodiesterase family member 1/3: ENPP3, ENPP1; putative bifunctional nucleoside triphosphate pyrophosphatase / methyltransferase: ASMTL.
- CTP => CMP. CTP + H2O <=> CMP + Diphosphate (R00515, EC 3.6.1.9, 3.6.1.-). Catalysed by ectonucleotide pyrophosphatase/phosphodiesterase family member 1/3: ENPP3, ENPP1; putative bifunctional nucleoside triphosphate pyrophosphatase / methyltransferase: ASMTL.
- CTP => CDP. CTP + H2O <=> CDP + Orthophosphate (R00569, EC 3.6.1.5). Catalysed by apyrase: ENTPD1, ENTPD8, ENTPD3.
- XTP => Xanthosine 5'-phosphate. XTP + H2O <=> Xanthosine 5'-phosphate + Diphosphate (R02720, EC 3.6.1.66). Catalysed by XTP/dITP diphosphohydrolase: ITPA (136159379).
- dIDP <=> dITP. ATP + dIDP <=> ADP + dITP (R03530, EC 2.7.4.6). Catalysed by nucleoside-diphosphate kinase: 136150292, NME1, NME4, NME3, NME6, 136167833, NME7; adenylate/nucleoside-diphosphate kinase: AK9.
- dITP => 2'-Deoxyinosine 5'-phosphate. dITP + H2O <=> 2'-Deoxyinosine 5'-phosphate + Diphosphate (R03531, EC 3.6.1.66). Catalysed by XTP/dITP diphosphohydrolase: ITPA.
- 2'-Deoxyinosine 5'-phosphate => Deoxyinosine. 2'-Deoxyinosine 5'-phosphate + H2O <=> Deoxyinosine + Orthophosphate (R12958, EC 3.1.3.5, 3.1.3.89). Catalysed by 5'-nucleotidase: NT5M, NT5C, NT5C1A, NT5C2, NT5C1B, NT5DC4; 5'-deoxynucleotidase: HDDC2; 5'-nucleotidase: NT5E.
- Deoxyinosine <=> Hypoxanthine. Deoxyinosine + Orthophosphate <=> Hypoxanthine + 2-Deoxy-D-ribose 1-phosphate (R02748, EC 2.4.2.1). Catalysed by purine-nucleoside phosphorylase: PNP.
- dIDP => 2'-Deoxyinosine 5'-phosphate. dIDP + H2O <=> 2'-Deoxyinosine 5'-phosphate + Orthophosphate (R10235, EC 3.6.1.64). Catalysed by U8 snoRNA-decapping enzyme: NUDT16 (136173156).
- ITP => IDP. ITP + H2O <=> IDP + Orthophosphate (R00719, EC 3.6.1.5). Catalysed by apyrase: ENTPD1, ENTPD8, ENTPD3.
- IDP <=> ITP. ATP + IDP <=> ADP + ITP (R00722, EC 2.7.4.6). Catalysed by nucleoside-diphosphate kinase: 136150292, NME1, NME4, NME3, NME6, 136167833, NME7; adenylate/nucleoside-diphosphate kinase: AK9.
- IDP => IMP. IDP + H2O <=> IMP + Orthophosphate (R00961, EC 3.6.1.5, 3.6.1.6, 3.6.1.64). Catalysed by apyrase: ENTPD1, ENTPD8, ENTPD3; ectonucleoside triphosphate diphosphohydrolase 5/6: ENTPD6, ENTPD5; soluble calcium-activated nucleotidase 1: CANT1; ectonucleoside triphosphate diphosphohydrolase 4: ENTPD4; U8 snoRNA-decapping enzyme: NUDT16.
- dAMP <=> dADP. ATP + dAMP <=> ADP + dADP (R01547, EC 2.7.4.3). Catalysed by adenylate kinase: AK7, AK5, AK4, AK8, AK1, AK2; adenylate kinase: AK6; adenylate/nucleoside-diphosphate kinase: AK9.
- dAMP => Deoxyadenosine. dAMP + H2O <=> Deoxyadenosine + Orthophosphate (R02088, EC 3.1.3.5, 3.1.3.89). Catalysed by 5'-nucleotidase: NT5M, NT5C, NT5C1A, NT5C2, NT5C1B, NT5DC4; 5'-deoxynucleotidase: HDDC2; 5'-nucleotidase: NT5E.
- Deoxyadenosine => dAMP. ATP + Deoxyadenosine <=> ADP + dAMP (R02089, EC 2.7.1.76). Catalysed by deoxycitidine/deoxyadenosine/deoxyguanosine kinase: DCK.
- Deoxyadenosine => Deoxyinosine. Deoxyadenosine + H2O <=> Deoxyinosine + Ammonia (R02556, EC 3.5.4.4). Catalysed by adenosine deaminase: ADA; adenosine deaminase CECR1: ADA2.
- Deoxyadenosine <=> Adenine. Deoxyadenosine + Orthophosphate <=> Adenine + 2-Deoxy-D-ribose 1-phosphate (R02557, EC 2.4.2.1). Catalysed by purine-nucleoside phosphorylase: PNP.

Modules complete in this genome
- Adenine ribonucleotide biosynthesis, IMP => ADP,ATP (M00049)
- Guanine ribonucleotide biosynthesis, IMP => GDP,GTP (M00050)
- Pyrimidine ribonucleotide biosynthesis, UMP => UDP/UTP,CDP/CTP (M00052)
- Deoxyribonucleotide biosynthesis, ADP/GDP/CDP/UDP => dATP/dGTP/dCTP/dUTP (M00053)
- Pyrimidine deoxyribonucleotide biosynthesis, UDP => dTTP (M00938)
- Guanine ribonucleotide degradation, GMP => Urate (M00959)
- Adenine ribonucleotide degradation, AMP => Urate (M00958)
